One subsystem of 673.18 (emmamglass/ProbioticsAndWomensHealth), a genome-scale metabolic model of Grimontia hollisae: 8 reactions and 13 genes.
The model file names no subsystems; reactions are grouped by the subsystem or pathway that their identifiers have in BiGG, VMH, KEGG or MetaCyc, so a group may be only a fragment of its pathway.
Identifiers like mvn:Mevan_1152 are KEGG genes, often of other species, which seem to stand in for this genome's matching genes.

reaction | equation | compartment | EC | gene rule | PMID
Reduced Ferredoxin:Acetylene Oxidoreductase (Atp-Hydrolysing) | Ethyne + H2O + ATP + H+ + Reducedferredoxin <=> Ethylene + ADP + Phosphate + Oxidizedferredoxin | cytosol | 1.18.6.1 | mvn:Mevan_1152 or mka:MK1416 | -
cis-1,3-Dichloropropene chlorohydrolase | cis-1,3-Dichloropropene + H2O <=> H+ + Cl- + cis-3-Chloro-2-propene-1-ol | cytosol | 3.8.1.5 | dia:Dtpsy_1592 | -
1,2-Dichloroethane halidohydrolase | Dutch liquid + H2O <=> 2-Chloroethanol + H+ + Cl- | cytosol | 3.8.1.5 | dia:Dtpsy_1592 | -
trans-1,3-Dichloropropene chlorohydrolase | trans-1,3-Dichloropropene + H2O <=> trans-3-Chloro-2-propene-1-ol + H+ + Cl- | cytosol | 3.8.1.5 | dia:Dtpsy_1592 | -
2-Chloroethanol:Cytochrome C Oxidoreductase | 2-Chloroethanol + Pyrroloquinoline-quinone => 2-Chloroethanal + PQQH2 | cytosol | 1.1.2.8 | gho:AL542_11380 or gho:AL542_17210 | -
Chloroacetaldehyde:NAD+ oxidoreductase | H2O + NAD + 2-Chloroethanal <=> Chloroacetic acid + NADH + 2 H+ | cytosol | 1.2.1.-, 1.2.1.3 | bxe:Bxe_A0172 | -
cis-3-Chloro-2-propene-1-ol:NAD+ oxidoreductase | cis-3-Chloro-2-propene-1-ol + NAD <=> cis-3-Chloroallyl aldehyde + NADH + H+ | cytosol | 1.1.1.1 | ene:ENT_01630 or ncl:C5F47_08205 or gho:AL542_04110 or gho:AL542_02345 or pca:Pcar_2506 or gho:AL542_05950 or std:SPPN_10495 | -
rxn06890 | H2O + cis-3-Chloroallyl aldehyde => cis-3-Chloroacrylic acid + 3 H+ | cytosol | 1.2.1.3 | bxe:Bxe_A0172 | -

Genes: ene:ENT_01630, ncl:C5F47_08205, gho:AL542_04110, gho:AL542_02345, pca:Pcar_2506, gho:AL542_05950, std:SPPN_10495, gho:AL542_11380, gho:AL542_17210, bxe:Bxe_A0172, mvn:Mevan_1152, mka:MK1416, dia:Dtpsy_1592

Subsystem: Chloroalkane and chloroalkene degradation